Nucleotide excision repair - Prochlorococcus marinus MIT 9312
KEGG pathway pmi03420
Organism: Prochlorococcus marinus MIT 9312 (Prokaryotes > Bacteria > Cyanobacteriota > Prochlorococcus)
Genes are placed on KEGG's reference pathway by orthology. The organism may not use every step.
Class: Genetic Information Processing > Replication and repair

Nucleotide excision repair (NER) is a mechanism to recognize and repair bulky DNA damage caused by compounds, environmental carcinogens, and exposure to UV-light. In humans hereditary defects in the NER pathway are linked to at least three diseases: xeroderma pigmentosum (XP), Cockayne syndrome (CS), and trichothiodystrophy (TTD). The repair of damaged DNA involves at least 30 polypeptides within two different sub-pathways of NER known as transcription-coupled repair (TCR-NER) and global genome repair (GGR-NER). TCR refers to the expedited repair of lesions located in the actively transcribed strand of genes by RNA polymerase II (RNAP II). In GGR-NER the first step of damage recognition involves XPC-hHR23B complex together with XPE complex (in prokaryotes, uvrAB complex). The following steps of GGR-NER and TCR-NER are similar.

## Genes
PMT9312_0961: transcription-repair coupling factor [K03723; EC 5.6.2.4]
PMT9312_1804: Excinuclease ABC subunit A [K03701]
PMT9312_1741: Excinuclease ABC subunit B [K03702]
PMT9312_0918: Excinuclease ABC subunit C [K03703]
PMT9312_0306: ATP-dependent DNA helicase, Rep family [K03657; EC 5.6.2.4]
PMT9312_1236: DNA polymerase I [K02335; EC 2.7.7.7]
PMT9312_0694: NAD-dependent DNA ligase [K01972; EC 6.5.1.2]
